# Biosynthesis of nucleotide sugars - Poecilia latipinna (sailfin molly)
KEGG pathway plai01250
Organism: Poecilia latipinna (sailfin molly) (Eukaryotes > Animals > Fishes > other Teleostei)
Derived from the reference map by orthology, which does not show that the pathway is active here.
Class: Pathway map

CMP-Neu5Ac/Neu5Gc biosynthesis, animals, UDP-GlcNAc => CMP-Neu5Ac => CMP-Neu5Gc (module M00955, complete in this genome)
Step 1: UDP-N-acetyl-alpha-D-glucosamine => N-Acetyl-D-mannosamine. UDP-N-acetyl-alpha-D-glucosamine + H2O <=> N-Acetyl-D-mannosamine + UDP (R00414, EC 3.2.1.183). Catalysed by bifunctional UDP-N-acetylglucosamine 2-epimerase / N-acetylmannosamine kinase: gne (106959210).
Step 2: N-Acetyl-D-mannosamine => N-Acetyl-D-mannosamine 6-phosphate. ATP + N-Acetyl-D-mannosamine <=> ADP + N-Acetyl-D-mannosamine 6-phosphate (R02705, EC 2.7.1.60). Catalysed by bifunctional UDP-N-acetylglucosamine 2-epimerase / N-acetylmannosamine kinase: gne.
Step 3: N-Acetyl-D-mannosamine 6-phosphate => N-Acetylneuraminate 9-phosphate. N-Acetylneuraminate 9-phosphate + Orthophosphate <=> N-Acetyl-D-mannosamine 6-phosphate + Phosphoenolpyruvate + H2O (R04435, EC 2.5.1.56, 2.5.1.57). Catalysed by sialic acid synthase: nansa (106938624).
Step 4: N-Acetylneuraminate 9-phosphate => N-Acetylneuraminate. N-Acetylneuraminate 9-phosphate + H2O <=> N-Acetylneuraminate + Orthophosphate (R01805, EC 3.1.3.29). Catalysed by N-acylneuraminate-9-phosphatase: nanp (106951801).
Step 5: N-Acetylneuraminate <=> CMP-N-acetylneuraminate. CTP + N-Acetylneuraminate <=> Diphosphate + CMP-N-acetylneuraminate (R01117, EC 2.7.7.43). Catalysed by N-acylneuraminate/3-deoxy-D-glycero-D-galacto-nononate cytidylyltransferase: 106956934, 106956935, 106956936.
Step 6: CMP-N-acetylneuraminate <=> CMP-N-glycoloylneuraminate. CMP-N-acetylneuraminate + 2 Ferrocytochrome b5 + Oxygen + 2 H+ <=> CMP-N-glycoloylneuraminate + 2 Ferricytochrome b5 + H2O (R01115, EC 1.14.18.2). Catalysed by CMP-N-acetylneuraminate monooxygenase: cmah (106957904).

UDP-GlcNAc biosynthesis, eukaryotes, Fru-6P => UDP-GlcNAc (module M00892, complete in this genome)
Step 1: D-Fructose 6-phosphate => D-Glucosamine 6-phosphate. L-Glutamine + D-Fructose 6-phosphate <=> L-Glutamate + D-Glucosamine 6-phosphate (R00768, EC 2.6.1.16). Catalysed by glutamine---fructose-6-phosphate transaminase (isomerizing): gfpt1 (106938128), gfpt2 (106954975).
Step 2: D-Glucosamine 6-phosphate => N-Acetyl-D-glucosamine 6-phosphate. Acetyl-CoA + D-Glucosamine 6-phosphate <=> CoA + N-Acetyl-D-glucosamine 6-phosphate (R02058, EC 2.3.1.4). Catalysed by glucosamine-phosphate N-acetyltransferase: gnpnat1 (106945606).
Step 3: N-Acetyl-D-glucosamine 6-phosphate <=> N-Acetyl-alpha-D-glucosamine 1-phosphate (R08193, EC 5.4.2.3). Catalysed by phosphoacetylglucosamine mutase: pgm3 (106956486).
Step 4: N-Acetyl-alpha-D-glucosamine 1-phosphate => UDP-N-acetyl-alpha-D-glucosamine. UTP + N-Acetyl-alpha-D-glucosamine 1-phosphate <=> Diphosphate + UDP-N-acetyl-alpha-D-glucosamine (R00416, EC 2.7.7.23). Catalysed by UDP-N-acetylglucosamine/UDP-N-acetylgalactosamine diphosphorylase: uap1 (106949684), uap1l1 (106956193).

UDP-Glc biosynthesis, Glc => UDP-Glc (module M00549, complete in this genome)
Step 1: alpha-D-Glucose => alpha-D-Glucose 6-phosphate. ATP + alpha-D-Glucose <=> ADP + alpha-D-Glucose 6-phosphate (R01786, EC 2.7.1.1, 2.7.1.2). Catalysed by hexokinase: 106934578, hk2 (106957698), 106964127, 106965155, 106965156; glucokinase: gck (106962841).
Step 2: alpha-D-Glucose 6-phosphate => D-Glucose 1-phosphate. D-Glucose 1-phosphate <=> alpha-D-Glucose 6-phosphate (R00959, EC 5.4.2.2). Catalysed by phosphoglucomutase: 106941839, pgm1 (106949730); phosphoglucomutase / phosphopentomutase: pgm2 (106947398).
Step 3: D-Glucose 1-phosphate => UDP-glucose. UTP + D-Glucose 1-phosphate <=> Diphosphate + UDP-glucose (R00289, EC 2.7.7.9). Catalysed by UTP--glucose-1-phosphate uridylyltransferase: 106937061, ugp2b (106955471).

GDP-Man biosynthesis, Man => GDP-Man (module M01015, complete in this genome)
Step 1: D-Mannose => D-Mannose 6-phosphate. ATP + D-Mannose <=> ADP + D-Mannose 6-phosphate (R01326, EC 2.7.1.1). Catalysed by hexokinase: 106934578, hk2, 106964127, 106965155, 106965156.
Step 2: D-Mannose 6-phosphate <=> D-Mannose 1-phosphate (R01818, EC 5.4.2.8). Catalysed by phosphomannomutase: pmm2 (106935606), pmm1 (106961594).
Step 3: D-Mannose 1-phosphate => GDP-mannose. GTP + D-Mannose 1-phosphate <=> Diphosphate + GDP-mannose (R00885, EC 2.7.7.13). Catalysed by mannose-1-phosphate guanylyltransferase: gmppb (106950025), gmppaa (106962813).

UDP-Gal biosynthesis, Gal => UDP-Gal (module M00554, complete in this genome)
Step 1: alpha-D-Galactose => alpha-D-Galactose 1-phosphate. ATP + alpha-D-Galactose <=> ADP + alpha-D-Galactose 1-phosphate (R01092, EC 2.7.1.6). Catalysed by galactokinase: galk1 (106942682).
Step 2: alpha-D-Galactose 1-phosphate => UDP-alpha-D-galactose. UDP-glucose + alpha-D-Galactose 1-phosphate <=> D-Glucose 1-phosphate + UDP-alpha-D-galactose (R00955, EC 2.7.7.12). Catalysed by UDPglucose--hexose-1-phosphate uridylyltransferase: galt (106950795).

GDP-L-Fuc biosynthesis, GDP-Man => GDP-L-Fuc (module M01016, complete in this genome)
Step 1: GDP-mannose => GDP-4-dehydro-6-deoxy-D-mannose. GDP-mannose <=> GDP-4-dehydro-6-deoxy-D-mannose + H2O (R00888, EC 4.2.1.47). Catalysed by GDPmannose 4,6-dehydratase: gmds (106952519).
Step 2: GDP-4-dehydro-6-deoxy-D-mannose => GDP-L-fucose. GDP-L-fucose + NADP+ <=> GDP-4-dehydro-6-deoxy-D-mannose + NADPH + H+ (R05692, EC 1.1.1.271). Catalysed by GDP-L-fucose synthase: tsta3 (106952514).

GDP-L-Fuc biosynthesis, L-Fuc => GDP-L-Fuc (module M01001, complete in this genome)
Step 1: L-Fucose => L-Fucose 1-phosphate. ATP + L-Fucose <=> ADP + L-Fucose 1-phosphate (R03161, EC 2.7.1.52). Catalysed by fucokinase: fcsk (106955229).
Step 2: L-Fucose 1-phosphate => GDP-L-fucose. GTP + L-Fucose 1-phosphate <=> Diphosphate + GDP-L-fucose (R01951, EC 2.7.7.30). Catalysed by fucose-1-phosphate guanylyltransferase: fpgt (106963637).

UDP-Xyl/L-Ara biosynthesis, UDP-Glc => UDP-Xyl => UDP-L-Ala (module M00997, partly present)
Step 1: UDP-glucose => UDP-glucuronate. UDP-glucose + H2O + 2 NAD+ <=> UDP-glucuronate + 2 NADH + 2 H+ (R00286, EC 1.1.1.22). Catalysed by UDPglucose 6-dehydrogenase: ugdh (106947386).
Step 2: UDP-glucuronate => UDP-D-xylose. UDP-glucuronate <=> UDP-D-xylose + CO2 (R01384, EC 4.1.1.35). Catalysed by UDP-glucuronate decarboxylase: 106962188.
Step 3: UDP-D-xylose <=> UDP-L-arabinose. Reaction R01473. No gene is listed for this step.

UDP-GlcA biosynthesis, myo-inositol => GlcA => UDP-GlcA (module M00994, partly present)
Step 1: myo-Inositol => D-Glucuronate. myo-Inositol + Oxygen <=> D-Glucuronate + H2O (R01184, EC 1.13.99.1). Catalysed by inositol oxygenase: miox (106954923).
Step 2: D-Glucuronate => D-Glucuronate 1-phosphate. ATP + D-Glucuronate <=> ADP + D-Glucuronate 1-phosphate (R01476, EC 2.7.1.43). Catalysed by glucuronokinase: gkup (106964377).
Step 3: D-Glucuronate 1-phosphate => UDP-glucuronate. Reaction R01381. No gene is listed for this step.

Further reactions
dTDP-glucose => dTDP-4-oxo-6-deoxy-D-glucose. dTDP-glucose <=> dTDP-4-oxo-6-deoxy-D-glucose + H2O (R06513, EC 4.2.1.46). Catalysed by dTDP-glucose 4,6-dehydratase: tgds (106949896).
D-Fructose 6-phosphate <=> D-Mannose 6-phosphate. D-Mannose 6-phosphate <=> D-Fructose 6-phosphate (R00772, EC 5.3.1.8). Catalysed by mannose-6-phosphate isomerase: mpi (106953011).
N-Acetyl-alpha-D-galactosamine 1-phosphate => UDP-N-acetyl-D-galactosamine. UTP + N-Acetyl-alpha-D-galactosamine 1-phosphate <=> Diphosphate + UDP-N-acetyl-D-galactosamine (R10183, EC 2.7.7.83). Catalysed by UDP-N-acetylglucosamine/UDP-N-acetylgalactosamine diphosphorylase: uap1, uap1l1.
D-Mannose 6-phosphate => 3-Deoxy-D-glycero-D-galacto-non-2-ulopyranosonate 9-phosphate. Phosphoenolpyruvate + D-Mannose 6-phosphate + H2O <=> 3-Deoxy-D-glycero-D-galacto-non-2-ulopyranosonate 9-phosphate + Orthophosphate (R11439, EC 2.5.1.132). Catalysed by sialic acid synthase: nansa.
3-Deoxy-D-glycero-D-galacto-non-2-ulopyranosonate => CMP-3-deoxy-D-glycero-D-galacto-non-2-ulopyranosonate. CTP + 3-Deoxy-D-glycero-D-galacto-non-2-ulopyranosonate <=> Diphosphate + CMP-3-deoxy-D-glycero-D-galacto-non-2-ulopyranosonate (R11441, EC 2.7.7.92). Catalysed by N-acylneuraminate/3-deoxy-D-glycero-D-galacto-nononate cytidylyltransferase: 106956934, 106956935, 106956936.
N-Acetyl-D-glucosamine => N-Acetyl-D-glucosamine 6-phosphate. ATP + N-Acetyl-D-glucosamine <=> ADP + N-Acetyl-D-glucosamine 6-phosphate (R01201, EC 2.7.1.59). Catalysed by N-acetylglucosamine kinase: nagk (106948288).
UDP-glucose <=> UDP-alpha-D-galactose (R00291, EC 5.1.3.2). Catalysed by UDP-glucose 4-epimerase: gale (106951729).
alpha-D-Glucose 6-phosphate <=> D-Fructose 6-phosphate (R13199, EC 5.3.1.9). Catalysed by glucose-6-phosphate isomerase: gpia (106938894), gpib (106957723).
D-Fructose => D-Fructose 6-phosphate. ATP + D-Fructose <=> ADP + D-Fructose 6-phosphate (R00760, EC 2.7.1.1). Catalysed by hexokinase: 106934578, hk2, 106964127, 106965155, 106965156.
D-Glucosamine => D-Glucosamine 6-phosphate. ATP + D-Glucosamine <=> ADP + D-Glucosamine 6-phosphate (R01961, EC 2.7.1.1). Catalysed by hexokinase: 106934578, hk2, 106964127, 106965155, 106965156.
N-Acetyl-D-galactosamine => N-Acetyl-alpha-D-galactosamine 1-phosphate. N-Acetyl-D-galactosamine + ATP <=> N-Acetyl-alpha-D-galactosamine 1-phosphate + ADP (R08967, EC 2.7.1.157). Catalysed by N-acetylgalactosamine kinase: galk2 (106935791).

Modules complete in this genome
UDP-Glc biosynthesis, Glc => UDP-Glc (M00549)
UDP-Gal biosynthesis, Gal => UDP-Gal (M00554)
UDP-GlcNAc biosynthesis, eukaryotes, Fru-6P => UDP-GlcNAc (M00892)
CMP-Neu5Ac/Neu5Gc biosynthesis, animals, UDP-GlcNAc => CMP-Neu5Ac => CMP-Neu5Gc (M00955)
GDP-L-Fuc biosynthesis, GDP-Man => GDP-L-Fuc (M01016)
UDP-GlcNAc biosynthesis, GlcNAc => UDP-GlcNAc (M01003)
GDP-Man biosynthesis, Man => GDP-Man (M01015)
GDP-L-Fuc biosynthesis, L-Fuc => GDP-L-Fuc (M01001)
GDP-Man biosynthesis, Fru-6P => GDP-Man (M01000)
